One subsystem of 1496.2358.PATRIC.KEGGprot.bhi (csbl/cdifficile_diet_interactions), a genome-scale metabolic model of an organism or community that the file does not name: 17 reactions and 18 genes.
The model file names no subsystems; reactions are grouped by the subsystem or pathway that their identifiers have in BiGG, VMH, KEGG or MetaCyc, so a group may be only a fragment of its pathway.
Gene identifiers with a prefix, such as cdf:CD630_23710, appear to be sequence matches in KEGG and can belong to other species.

reaction | equation | compartment | EC | gene rule | PMID
L-Aspartate Oxidase | O2 + L-Aspartate -> H2O2 + Iminoaspartate | cytosol | 1.4.3.16 | cdf:CD630_23710 | -
Quinolinate Synthase | Iminoaspartate + Glycerone-phosphate -> Quinolinate + 2 H2O + Phosphate + H+ | cytosol | 2.5.1.72 | cdf:CD630_23720 | -
Deamino-NAD+ nucleotidohydrolase | Deamido-NAD + H2O <-> AMP + 2 H+ + Nicotinate ribonucleotide | cytosol | 3.6.1.22, 3.6.1.9 | bhu:bhn_I2652 | -
Nicotinate Phosphoribosyltransferase | Nicotinate ribonucleotide + PPi <-> PRPP + Niacin | cytosol | 2.4.2.11 | aaxa:NCTC10138_01451 or cdf:CD630_35430 | -
Nicotinamidase | Nicotinamide + H2O <-> NH3 + Niacin | cytosol | 3.5.1.19, 3.5.1.4 | fia:NA23_04480 | -
Nicotinate D-ribonucleoside:orthophosphate ribosyltransferase | Nicotinate D-ribonucleoside + Phosphate <-> H+ + Niacin + Ribose 1-phosphate | cytosol | 2.4.2.1 | ols:Olsu_1422 or cdc:CD196_1084 | -
nicotinate:NADP+ 6-oxidoreductase (hydroxylating) | H2O + NADP + Niacin <-> 6-Hydroxynicotinate + NADPH + H+ | cytosol | 1.17.1.5 | dor:Desor_1381 | -
N-Ribosylnicotinamide:orthophosphate ribosyltransferase | Phosphate + N-Ribosylnicotinamide <-> H+ + Nicotinamide + Ribose 1-phosphate | cytosol | 2.4.2.1 | ols:Olsu_1422 or cdc:CD196_1084 | -
Nicotinate D-ribonucleotide phosphohydrolase | H2O + Nicotinate ribonucleotide -> Nicotinate D-ribonucleoside + Phosphate | cytosol | 3.1.3.5 | cdf:CD630_25370 or tco:Theco_1499 or caqu:CAQU_08040 | -
Nicotinamide-D-ribonucleotide amidohydrolase | H2O + Nicotinamide ribonucleotide <-> NH3 + Nicotinate ribonucleotide | cytosol | 3.5.1.42 | cdf:CD630_14090 | -
NAD diphosphatase | H2O + NAD -> AMP + 2 H+ + Nicotinamide ribonucleotide | cytosol | 3.6.1.22, 3.6.1.9 | bhu:bhn_I2652 | -
Nicotinamide ribonucleotide phosphohydrolase | Nicotinamide ribonucleotide + H2O <-> N-Ribosylnicotinamide + Phosphate | cytosol | 3.1.3.5 | cdf:CD630_25370 or tco:Theco_1499 or caqu:CAQU_08040 | -
ATP:N-ribosylnicotinamide 5'-phosphotransferase | ATP + N-Ribosylnicotinamide <-> ADP + H+ + Nicotinamide ribonucleotide | cytosol | 2.7.1.22 | smf:Smon_0517 | -
N-ribosylnicotinamide ribohydrolase | H2O + N-Ribosylnicotinamide -> beta-D-Ribofuranose + H+ + Nicotinamide | cytosol | 3.2.2.-, 3.2.2.1 | cdf:CD630_16820 | -
Maleamate Amidohydrolase | Maleate + NH3 <-> Maleamate + H2O | cytosol | 3.5.1.107 | hdf:AArcSl_1053 | -
Rxnbwi-19.X | ATP + NAD <-> NADP + ADP + H+ | cytosol | 2.7.1.23 | cdf:CD630_10490 | -
Nad(+) Synthetase | ATP + NH3 + Deamido-NAD -> NAD + PPi + AMP + 2 H+ | cytosol | 6.3.1.5, 6.3.5.1 | cdf:CD630_07940 | -

Subsystem: Nicotinate and nicotinamide metabolism